One subsystem of GCA_013304445.1 (dienerlab/2026_strain_course), a genome-scale metabolic model of an organism or community that the file does not name: 5 reactions and 4 genes.

1. N6-(1,2-dicarboxyethyl)AMP AMP-lyase (fumarate-forming), EC 4.3.2.2
   Adenylosuccinate <=> AMP + Fumarate  (cytosol)
   Genes: JAAITA010000004_1_116

2. 1-(5'-Phosphoribosyl)-5-amino-4-(N-succinocarboxamide)-imidazole AMP-lyase, EC 4.3.2.2
   SAICAR <=> H+ + Fumarate + AICAR  (cytosol)
   Genes: JAAITA010000004_1_116

3. 5-carboxyamino-1-(5-phospho-D-ribosyl)imidazole carboxymutase, EC 5.4.99.18
   5-phosphoribosyl-5-carboxyaminoimidazole <=> 5'-Phosphoribosyl-4-carboxy-5-aminoimidazole  (cytosol)
   Genes: JAAITA010000002_1_10

4. 1-(5-Phosphoribosyl)-5-amino-4-carboxyimidazole:L-aspartate ligase (ADP-forming), EC 6.3.2.6
   ATP + L-Aspartate + 5'-Phosphoribosyl-4-carboxy-5-aminoimidazole => Phosphate + H+ + ADP + SAICAR  (cytosol)
   Genes: JAAITA010000004_1_121

5. NCAIR synthetase and NCAIR mutase
   ATP + H2CO3 + AIR => Phosphate + H+ + ADP + 5'-Phosphoribosyl-4-carboxy-5-aminoimidazole  (cytosol)
   Genes: JAAITA010000015_1_31

Genes: JAAITA010000004_1_116, JAAITA010000004_1_121, JAAITA010000002_1_10, JAAITA010000015_1_31

Subsystem: inosine-5'-phosphate biosynthesis I